# Biosynthesis of amino acids - Caproiciproducens puteiluti
KEGG pathway cpul01230
Organism: Caproiciproducens puteiluti (Prokaryotes > Bacteria > Clostridia > Caproiciproducens)
Derived from the reference map by orthology, which does not show that the pathway is active here.
Only part of this genome's gene assignments is listed here.
Class: Pathway map

## Reactions
- 2-Dehydro-3-deoxy-D-arabino-heptonate 7-phosphate => 3-Dehydroquinate. 2-Dehydro-3-deoxy-D-arabino-heptonate 7-phosphate <=> 3-Dehydroquinate + Orthophosphate (R03083, EC 4.2.3.4). Catalysed by 3-dehydroquinate synthase: aroB (ACRQU7_17125).
- L-Methionine => S-Adenosyl-L-methionine. Orthophosphate + Diphosphate + S-Adenosyl-L-methionine <=> ATP + L-Methionine + H2O (R00177, EC 2.5.1.6). Catalysed by S-adenosylmethionine synthetase: metK (ACRQU7_02985).
- O-Acetyl-L-serine + Hydrogen sulfide => L-Cysteine. O-Acetyl-L-serine + Hydrogen sulfide <=> L-Cysteine + Acetate (R00897, EC 2.5.1.47). Catalysed by cysteine synthase: cysK (ACRQU7_05105).
- O-Phospho-L-serine => L-Cysteine. O-Phospho-L-serine + Hydrogen sulfide <=> L-Cysteine + Orthophosphate (R07274, EC 2.5.1.47). Catalysed by cysteine synthase: cysK.
